A KEGG organism pathway
Organism: Borreliella garinii BgVir (Prokaryotes > Bacteria > Spirochaetota > Borreliella)
Derived from the reference map by orthology, which does not show that the pathway is active here.

[Genes]
  rpoB (KK9_0396): RpoB [K03043; EC 2.7.7.6]
  rpoC (KK9_0395): RpoC [K03046; EC 2.7.7.6]
  rpoA (KK9_0523): RpoA [K03040; EC 2.7.7.6]

Name of this pathway: RNA polymerase - Borreliella garinii BgVir
KEGG pathway bgb03020
Class: Genetic Information Processing > Transcription
